Toluene degradation in Escherichia coli O78:H11 (strain H10407 / ETEC)
Subsystem of Path2Models BMID000000142132, a genome-scale metabolic model of Escherichia coli O78:H11 (strain H10407 / ETEC). It holds 4 reactions and 4 genes.
The model assigns no subsystems; reactions are grouped by the KEGG pathway of their KEGG reaction, so a group may be only a fragment of its pathway. Arrows are two-way because the pipeline did not curate directions.

1. dienelactone hydrolase (MNXR58015_i), EC 3.1.1.45
   H2O + 3-Chloro-2-methyldienelactone <-> H(+) + 3-chloro-2-methyl-maleylacetate  (intracellular)
   Genes: ETEC_4107
   KEGG R09220

2. dienelactone hydrolase (MNXR10797_i), EC 3.1.1.-, 3.1.1.45
   H2O + 2-chloro-5-methyl-dienelactone <-> H(+) + 2-chloro-5-methyl-maleylacetate  (intracellular)
   Genes: ETEC_4107
   KEGG R09222

3. Toluene,NADPH:oxogen oxidoreductase (3-hydroxylating) (MNXR15357_i), EC 1.14.13.-
   H2O + 3-phenylphenol + NADP(+) <-> H(+) + dioxygen + NADPH + toluene  (intracellular)
   Genes: ETEC_0748
   KEGG R03562

4. toluene,NADH:oxygen oxidoreductase (1,2-hydroxylating) (MNXR7592_i), EC 1.14.12.11
   H(+) + NADH(2-) + dioxygen + toluene <-> toluene-cis-1,2-dihydrodiol + NAD(+)  (intracellular)
   Genes: ETEC_2697 or ETEC_2699
   KEGG R03559

Genes: ETEC_2697, ETEC_2699, ETEC_4107, ETEC_0748